171 (SBRG/bigg_models): Cysteine Metabolism
Organism: an organism or community that the file does not name
14 reactions and 25 genes.

reaction | equation | compartment | EC | gene rule | PMID
Alanyl aminopeptidase (cys-gly) | H2O + Cys-Gly -> L-Cysteine + Glycine | cytosol | 3.4.11.1, 3.4.11.2, 3.4.11.23 | Z0298 or Z1280 or Z5872 or Z3790 | -
Cysteine Desulfhydrase | H2O + L-Cysteine -> Pyruvate + Hydrogen sulfide + Ammonium | cytosol | 4.4.1.1, 4.4.1.28, 4.4.1.8 | Z5203 or Z4361 | -
Cysteine synthase | O-Acetyl-L-serine + Hydrogen sulfide -> H+ + L-Cysteine + Acetate | cytosol | 2.5.1.47, 2.5.1.65 | Z3680 or Z3686 | -
D-cysteine desulfhydrase | H2O + D-Cysteine -> Pyruvate + Ammonium + Hydrogen sulfide | cytosol | 4.4.1.15 | Z3008 | -
L-cysteine sulfinic acid desulfurase | 3-Sulfino-L-alanine + 2 H+ -> L-Alanine + sulfur dioxide | cytosol | 4.1.1.12, 4.4.1.1 | Z4127 | -
3-mercaptopyruvate sulfurtransferase | Mercaptopyruvate + Hydrogen cyanide -> H+ + Pyruvate + Thiocyanate | cytosol | 2.8.1.2 | Z3788 | -
Sulfate adenyltransferase | Sulfate + H2O + ATP + GTP -> Diphosphate + GDP + Adenosine 5'-phosphosulfate + Phosphate | cytosol | 2.7.7.4 | Z4059 and Z4060 | -
Adenylyl-sulfate kinase | Adenosine 5'-phosphosulfate + ATP -> H+ + 3'-Phosphoadenylyl sulfate + ADP | cytosol | 2.7.1.25 | Z4058 | -
Phosphoadenylyl-sulfate reductase (thioredoxin) | Reduced thioredoxin + 3'-Phosphoadenylyl sulfate -> 2 H+ + Adenosine 3',5'-bisphosphate + Sulfite + Oxidized thioredoxin | cytosol | 1.8.4.8 | (Z4072 and Z3867) or (Z4072 and Z5291) | -
3',5'-bisphosphate nucleotidase | H2O + Adenosine 3',5'-bisphosphate -> AMP + Phosphate | cytosol | 3.1.3.7, 3.1.3.97 | Z5825 | -
SULRi | 5 H+ + 3 NADPH + Sulfite -> 3 NADP+ + 3 H2O + Hydrogen sulfide | cytosol | - | Z4073 and Z4074 | -
Phosphoadenylyl-sulfate reductase (glutaredoxin) | glutaredoxin (reduced) + 3'-Phosphoadenylyl sulfate -> 2 H+ + Sulfite + glutaredoxin (oxidized) + Adenosine 3',5'-bisphosphate | cytosol | 1.8.4.8 | (Z4072 and Z1076) or (Z4072 and Z1701) or (Z4072 and Z2676) or (Z4072 and Z5037) | -
Serine O-acetyltransferase | L-Serine + Acetyl-CoA <-> O-Acetyl-L-serine + CoA | cytosol | 2.3.1.30 | Z5034 | -
S-sulfo-L-cysteine sulfite lyase | S-Sulfo-L-cysteine + 2 Reduced glutathione -> H+ + Oxidized glutathione + Sulfite + L-Cysteine | cytosol | - | - | -

Genes: Z4058, Z0298, Z1280, Z5872, Z3790, Z5825, Z3008, Z5203, Z4361, Z3680, Z3686, Z4127, Z3788, Z4072, Z3867, Z5291, Z1076, Z1701, Z2676, Z5037, Z4059, Z4060, Z5034, Z4073, Z4074